EColiGenomeScale (ECGS) (klamt-lab/CommModelPy): genome-scale metabolic model of an organism or community that the file does not name
File ecgs.xml in the GitHub repository klamt-lab/CommModelPy.

The model has 2583 reactions, 2138 metabolites and 0 genes. Metabolites by compartment: cytosol 1041, periplasm 442, external_Species 331, extracellular space 324.
The model file names no subsystems; reactions are grouped by the subsystem or pathway that their identifiers have in BiGG, VMH, KEGG or MetaCyc, so a group may be only a fragment of its pathway.

Subsystems (reactions, genes):
- Transport, Inner Membrane: 321, 0
- Transport, Outer Membrane Porin: 268, 0
- Glycerophospholipid metabolism: 248, 0
- Cofactor and Prosthetic Group Biosynthesis: 218, 0
- Alternate Carbon Metabolism: 194, 0
- Exchange/demand reaction: 158, 0
- Nucleotide Salvage Pathway: 139, 0
- Transport: 138, 0
- Cell Envelope Biosynthesis: 134, 0
- Inorganic Ion Transport and Metabolism: 112, 0
- Lipopolysaccharide Biosynthesis / Recycling: 71, 0
- Oxidative Phosphorylation: 48, 0
- Transport, Outer Membrane: 45, 0
- Exchange and demand reactions: 43, 0
- Membrane Lipid Metabolism: 41, 0
- Arginine and proline metabolism: 40, 0
- Murein Recycling: 38, 0
- Purine and Pyrimidine Biosynthesis: 25, 0
- Tyrosine, Tryptophan, and Phenylalanine Metabolism: 23, 0
- tRNA charging: 22, 0
- Glycolysis / Gluconeogenesis: 22, 0
- Threonine and Lysine Metabolism: 17, 0
- Valine, leucine, and isoleucine metabolism: 16, 0
- Nitrogen metabolism: 15, 0
- Methionine Metabolism: 15, 0
- Murein Biosynthesis: 15, 0
- Citric Acid Cycle: 14, 0
- Glycine and Serine Metabolism: 14, 0
- Cysteine Metabolism: 12, 0
- Pentose phosphate pathway: 12, 0
- Reactions with no subsystem: 10, 0
- Pyruvate metabolism: 10, 0
- Histidine metabolism: 10, 0
- Methylglyoxal Metabolism: 9, 0
- Alanine and Aspartate Metabolism: 9, 0
- Folate Metabolism: 9, 0
- Anaplerotic Reactions: 8, 0
- Transport, periplasmatic: 7, 0
- Glutamate metabolism: 6, 0
- Glyoxylate Metabolism: 4, 0
- Alternate Carbon: 2, 0
- Biomass and maintenance functions: 2, 0
- ROS Detoxification: 2, 0
- Respiration: 2, 0
- Glycine, serine, alanine, and threonine metabolism: 2, 0
- Benzoate degradation: 1, 0
- Glycine, serine and threonine metabolism: 1, 0
- Alternate Carbon and Nitrogen source, Amines and Polyamines Metabolism: 1, 0
- Other Amino Acid Metabolism: 1, 0
- Sulfite metabolism: 1, 0
- Iron uptake and metabolism: 1, 0
- Glutathione metabolism: 1, 0
- Butanoate metabolism: 1, 0
- Ubiquinone and other terpenoid-quinone biosynthesis: 1, 0
- Selenoamino acid metabolism: 1, 0
- Sulfur metabolism: 1, 0
- Cofactor and Prosthetic Group Metabolism: 1, 0
- Nucleotides and nucleic acids: 1, 0

Biomass reaction Ec_biomass_iJO1366_WT_53p95M: 0.000223 10-Formyltetrahydrofolate [cytosol] + 0.000223 2-Demethylmenaquinol8 [cytosol] + 2.5e-05 [2Fe-2S]iron-sulfurcluster [cytosol] + 0.000248 [4Fe-4S]iron-sulfurcluster [cytosol] + 0.000223 5-Methyltetrahydrofolate [cytosol] + 0.000279 Acetyl-CoA [cytosol] + 0.000223 Adenosylcobalamin [cytosol] + 0.49915 L-Alanine [cytosol] + 0.000223 S-Adenosyl-L-methionine [cytosol] + 0.28742 L-Arginine [cytosol] + 0.23423 L-Asparagine [cytosol] + 0.23423 L-Aspartate [cytosol] + 54.12 ATP [cytosol] + 0.000116 bis-molybdopteringuaninedinucleotide [cytosol] + 2e-06 Biotin [cytosol] + 0.004952 Calcium [cytosol] + 0.000223 chorismate [cytosol] + 0.004952 Chloride [cytosol] + 0.000168 CoenzymeA [cytosol] + 2.4e-05 Co2+ [cytosol] + 0.1298 CTP [cytosol] + 0.000674 Cu2+ [cytosol] + 0.088988 L-Cysteine [cytosol] + 0.024805 dATP [cytosol] + 0.025612 dCTP [cytosol] + 0.025612 dGTP [cytosol] + 0.024805 dTTP [cytosol] + 0.000223 Enterochelin [cytosol] + 0.000223 Flavinadeninedinucleotideoxidized [cytosol] + 0.006388 Fe2+ [cytosol] + 0.007428 Fe3+ [cytosol] + 0.25571 L-Glutamine [cytosol] + 0.25571 L-Glutamate [cytosol] + 0.5953 Glycine [cytosol] + 0.15419 Glycogen C6H10O5 [cytosol] + 0.000223 Reducedglutathione [cytosol] + 0.20912 GTP [cytosol] + 48.7529 H2O [cytosol] + 0.000223 HemeO [cytosol] + 0.092056 L-Histidine [cytosol] + 0.28231 L-Isoleucine [cytosol] + 0.18569 potassium [cytosol] + 0.43778 L-Leucine [cytosol] + 3e-06 lipoate(proteinbound) [cytosol] + 0.33345 L-Lysine [cytosol] + 3.1e-05 Malonyl-CoA [cytosol] + 0.14934 L-Methionine [cytosol] + 0.008253 magnesium [cytosol] + 0.000223 5,10-Methylenetetrahydrofolate [cytosol] + 0.000658 Mn2+ [cytosol] + 7e-06 Molybdate [cytosol] + 7e-06 molybdopterincytosinedinucleotide [cytosol] + 7e-06 molybdopteringuaninedinucleotide [cytosol] + 0.000223 Menaquinol8 [cytosol] + 0.001787 Nicotinamideadeninedinucleotide [cytosol] + 4.5e-05 Nicotinamideadeninedinucleotide-reduced [cytosol] + 0.000112 Nicotinamideadeninedinucleotidephosphate [cytosol] + 0.000335 Nicotinamideadeninedinucleotidephosphate-reduced [cytosol] + 0.012379 Ammonium [cytosol] + 0.000307 nickel [cytosol] + 0.012366 phosphatidylethanolamine(dihexadecanoyl,n-C16:0) [cytosol] + 0.009618 phosphatidylethanolamine(dihexadec-9enoyl,n-C16:1) [cytosol] + 0.004957 phosphatidylethanolamine(dioctadec-11-enoyl,n-C18:1) [cytosol] + 0.005707 Phosphatidylglycerol(dihexadecanoyl,n-C16:0) [cytosol] + 0.004439 Phosphatidylglycerol(dihexadec-9-enoyl,n-C16:1) [cytosol] + 0.002288 Phosphatidylglycerol(dioctadec-11-enoyl,n-C18:1) [cytosol] + 0.18002 L-Phenylalanine [cytosol] + 0.000223 Protoheme [cytosol] + 0.2148 L-Proline [cytosol] + 0.03327 Putrescine [cytosol] + 0.000223 Pyridoxal5#-phosphate [cytosol] + 0.000223 Ubiquinol-8 [cytosol] + 0.000223 Riboflavin [cytosol] + 0.20968 L-Serine [cytosol] + 0.000223 Siroheme [cytosol] + 0.004126 Sulfate [cytosol] + 0.006744 Spermidine [cytosol] + 9.8e-05 Succinyl-CoA [cytosol] + 0.000223 5,6,7,8-Tetrahydrofolate [cytosol] + 0.000223 Thiaminediphosphate [cytosol] + 0.24651 L-Threonine [cytosol] + 0.055234 L-Tryptophan [cytosol] + 0.13399 L-Tyrosine [cytosol] + 5.5e-05 Undecaprenyldiphosphate [cytosol] + 0.1401 UTP [cytosol] + 0.41118 L-Valine [cytosol] + 0.000324 Zinc [cytosol] + 0.008151 coreoligosaccharidelipidA [extracellular space] + 0.002944 cardiolipin(tetrahexadecanoyl,n-C16:0) [periplasm] + 0.00229 cardiolipin(tetrahexadec-9-enoyl,n-C16:1) [periplasm] + 0.00118 cardiolipin(tetraoctadec-11-enoyl,n-C18:1) [periplasm] + 0.001345 twolinkeddisacharidetripeptidemureinunits(uncrosslinked,middleofchain) [periplasm] + 0.000605 twodisacharidelinkedmureinunits,tripeptidecrosslinkedtetrapeptide(A2pm-D-ala)(middleofchain) [periplasm] + 0.005381 twolinkeddisacharidetetrapeptidemureinunits(uncrosslinked,middleofchain) [periplasm] + 0.005448 twodisacharidelinkedmureinunits,tetrapeptidecorsslinkedtetrapeptide(A2pm-D-ala)(middleofchain) [periplasm] + 0.000673 threedisacharidelinkedmureinunits(tetrapeptidecrosslinkedtetrapeptide(A2pm-D-ala)tetrapeptidecorsslinkedtetrapeptide(A2pm-D-ala))(middleofchain) [periplasm] + 0.031798 phosphatidylethanolamine(dihexadecanoyl,n-C16:0) [periplasm] + 0.024732 phosphatidylethanolamine(dihexadec-9enoyl,n-C16:1) [periplasm] + 0.012747 phosphatidylethanolamine(dioctadec-11-enoyl,n-C18:1) [periplasm] + 0.004892 Phosphatidylglycerol(dihexadecanoyl,n-C16:0) [periplasm] + 0.003805 Phosphatidylglycerol(dihexadec-9-enoyl,n-C16:1) [periplasm] + 0.001961 Phosphatidylglycerol(dioctadec-11-enoyl,n-C18:1) [periplasm] => 53.95 ADP [cytosol] + 53.95 H+ [cytosol] + 53.9459 Phosphate [cytosol] + 0.74983 Diphosphate [cytosol]

Biomass reaction Ec_biomass_iJO1366_core_53p95M: 0.000223 10-Formyltetrahydrofolate [cytosol] + 2.6e-05 [2Fe-2S]iron-sulfurcluster [cytosol] + 0.000223 2-Octaprenyl-6-hydroxyphenol [cytosol] + 0.00026 [4Fe-4S]iron-sulfurcluster [cytosol] + 0.51369 L-Alanine [cytosol] + 0.000223 S-Adenosyl-L-methionine [cytosol] + 0.29579 L-Arginine [cytosol] + 0.24105 L-Asparagine [cytosol] + 0.24105 L-Aspartate [cytosol] + 54.1248 ATP [cytosol] + 0.000122 bis-molybdopteringuaninedinucleotide [cytosol] + 2e-06 Biotin [cytosol] + 0.005205 Calcium [cytosol] + 0.005205 Chloride [cytosol] + 0.000576 CoenzymeA [cytosol] + 2.5e-05 Co2+ [cytosol] + 0.13351 CTP [cytosol] + 0.000709 Cu2+ [cytosol] + 0.09158 L-Cysteine [cytosol] + 0.026166 dATP [cytosol] + 0.027017 dCTP [cytosol] + 0.027017 dGTP [cytosol] + 0.026166 dTTP [cytosol] + 0.000223 Flavinadeninedinucleotideoxidized [cytosol] + 0.006715 Fe2+ [cytosol] + 0.007808 Fe3+ [cytosol] + 0.26316 L-Glutamine [cytosol] + 0.26316 L-Glutamate [cytosol] + 0.61264 Glycine [cytosol] + 0.2151 GTP [cytosol] + 48.6015 H2O [cytosol] + 0.094738 L-Histidine [cytosol] + 0.29053 L-Isoleucine [cytosol] + 0.19519 potassium [cytosol] + 0.45053 L-Leucine [cytosol] + 0.34316 L-Lysine [cytosol] + 0.15369 L-Methionine [cytosol] + 0.008675 magnesium [cytosol] + 0.000223 5,10-Methylenetetrahydrofolate [cytosol] + 0.000691 Mn2+ [cytosol] + 7e-06 Molybdate [cytosol] + 0.001831 Nicotinamideadeninedinucleotide [cytosol] + 0.000447 Nicotinamideadeninedinucleotidephosphate [cytosol] + 0.013013 Ammonium [cytosol] + 0.000323 nickel [cytosol] + 0.017868 phosphatidylethanolamine(dihexadecanoyl,n-C16:0) [cytosol] + 0.054154 phosphatidylethanolamine(dihexadec-9enoyl,n-C16:1) [cytosol] + 0.18527 L-Phenylalanine [cytosol] + 0.000223 Protoheme [cytosol] + 0.22106 L-Proline [cytosol] + 0.000223 Pyridoxal5#-phosphate [cytosol] + 0.000223 Riboflavin [cytosol] + 0.21579 L-Serine [cytosol] + 0.000223 Siroheme [cytosol] + 0.004338 Sulfate [cytosol] + 0.000223 5,6,7,8-Tetrahydrofolate [cytosol] + 0.000223 Thiaminediphosphate [cytosol] + 0.25369 L-Threonine [cytosol] + 0.056843 L-Tryptophan [cytosol] + 0.1379 L-Tyrosine [cytosol] + 5.5e-05 Undecaprenyldiphosphate [cytosol] + 0.1441 UTP [cytosol] + 0.42316 L-Valine [cytosol] + 0.000341 Zinc [cytosol] + 0.019456 KDO(2)-lipidIV(A) [extracellular space] + 0.013894 twodisacharidelinkedmureinunits,pentapeptidecrosslinkedtetrapeptide(A2pm-D-ala)(middleofchain) [periplasm] + 0.045946 phosphatidylethanolamine(dihexadecanoyl,n-C16:0) [periplasm] + 0.02106 phosphatidylethanolamine(dihexadec-9enoyl,n-C16:1) [periplasm] => 53.95 ADP [cytosol] + 53.95 H+ [cytosol] + 53.9457 Phosphate [cytosol] + 0.7739 Diphosphate [cytosol]